A KEGG organism pathway
Organism: Candidatus Accumulibacter phosphatis (Prokaryotes > Bacteria > Betaproteobacteria > Accumulibacter) (part 2 of 2)
Projected from a reference pathway through KEGG orthologs, so not all of it need apply to this organism.

## Reaction sequence 14
7) 2-Methoxy-6-all-trans-polyprenyl-1,4-benzoquinol => 5-Methoxy-2-methyl-3-(all-trans-polyprenyl)benzene-1,4-diol. S-Adenosyl-L-methionine + 2-Methoxy-6-all-trans-polyprenyl-1,4-benzoquinol <=> S-Adenosyl-L-homocysteine + 5-Methoxy-2-methyl-3-(all-trans-polyprenyl)benzene-1,4-diol (R09737, EC 2.1.1.201). Catalysed by demethylmenaquinone methyltransferase / 2-methoxy-6-polyprenyl-1,4-benzoquinol methylase: CAP2UW1_1274, CAP2UW1_4348.
8) 5-Methoxy-2-methyl-3-(all-trans-polyprenyl)benzene-1,4-diol => 3-Demethylubiquinol. 5-Methoxy-2-methyl-3-(all-trans-polyprenyl)benzene-1,4-diol + Reduced acceptor + Oxygen <=> 3-Demethylubiquinol + Acceptor + H2O (R12067, EC 1.14.99.60). Catalysed by 3-demethoxyubiquinol 3-hydroxylase: CAP2UW1_3013.
9) 3-Demethylubiquinol => Ubiquinol. S-Adenosyl-L-methionine + 3-Demethylubiquinol <=> S-Adenosyl-L-homocysteine + Ubiquinol (R12657, EC 2.1.1.64). Catalysed by 2-polyprenyl-6-hydroxyphenyl methylase / 3-demethylubiquinone-9 3-methyltransferase: CAP2UW1_1085.

## Reaction sequence 15 (genes listed for only part of it)
1) GTP => 2,5-Diamino-6-(5-phospho-D-ribosylamino)pyrimidin-4(3H)-one. GTP + 4 H2O <=> Formate + 2,5-Diamino-6-(5-phospho-D-ribosylamino)pyrimidin-4(3H)-one + 2 Orthophosphate (R00425, EC 3.5.4.25). Catalysed by 3,4-dihydroxy 2-butanone 4-phosphate synthase / GTP cyclohydrolase II: CAP2UW1_4319.
2) 2,5-Diamino-6-(5-phospho-D-ribosylamino)pyrimidin-4(3H)-one => 5-Amino-6-(5'-phosphoribosylamino)uracil. 2,5-Diamino-6-(5-phospho-D-ribosylamino)pyrimidin-4(3H)-one + H2O <=> 5-Amino-6-(5'-phosphoribosylamino)uracil + Ammonia (R03459, EC 3.5.4.26). Catalysed by diaminohydroxyphosphoribosylaminopyrimidine deaminase / 5-amino-6-(5-phosphoribosylamino)uracil reductase: CAP2UW1_1500.
3) 5-Amino-6-(5'-phosphoribosylamino)uracil => 5-Amino-6-(5'-phospho-D-ribitylamino)uracil. 5-Amino-6-(5'-phospho-D-ribitylamino)uracil + NADP+ <=> 5-Amino-6-(5'-phosphoribosylamino)uracil + NADPH + H+ (R03458, EC 1.1.1.193). Catalysed by diaminohydroxyphosphoribosylaminopyrimidine deaminase / 5-amino-6-(5-phosphoribosylamino)uracil reductase: CAP2UW1_1500.
4) 5-Amino-6-(5'-phospho-D-ribitylamino)uracil => 5-Amino-6-(1-D-ribitylamino)uracil. Reaction R07280. No gene is listed for this step.
5) New starting compound: D-Ribulose 5-phosphate => L-3,4-Dihydroxybutan-2-one 4-phosphate. D-Ribulose 5-phosphate <=> L-3,4-Dihydroxybutan-2-one 4-phosphate + Formate (R07281, EC 4.1.99.12). Catalysed by 3,4-dihydroxy 2-butanone 4-phosphate synthase / GTP cyclohydrolase II: CAP2UW1_4319.
6) 5-Amino-6-(1-D-ribitylamino)uracil + L-3,4-Dihydroxybutan-2-one 4-phosphate => 6,7-Dimethyl-8-(D-ribityl)lumazine. 5-Amino-6-(1-D-ribitylamino)uracil + L-3,4-Dihydroxybutan-2-one 4-phosphate <=> 6,7-Dimethyl-8-(D-ribityl)lumazine + 2 H2O + Orthophosphate (R04457, EC 2.5.1.78). Catalysed by 6,7-dimethyl-8-ribityllumazine synthase: CAP2UW1_4318.
7) 6,7-Dimethyl-8-(D-ribityl)lumazine => Riboflavin. 2 6,7-Dimethyl-8-(D-ribityl)lumazine <=> Riboflavin + 5-Amino-6-(1-D-ribitylamino)uracil (R00066, EC 2.5.1.9). Catalysed by riboflavin synthase: CAP2UW1_0540.
8) Riboflavin => FMN. ATP + Riboflavin <=> ADP + FMN (R00549, EC 2.7.1.26). Catalysed by riboflavin kinase / FMN adenylyltransferase: CAP2UW1_2539.
9) FMN => FAD. ATP + FMN <=> Diphosphate + FAD (R00161, EC 2.7.7.2). Catalysed by riboflavin kinase / FMN adenylyltransferase: CAP2UW1_2539.

## Reaction sequence 16
1) Chorismate <=> 4-Hydroxybenzoate. Reaction R01302 (CAP2UW1_0289, CAP2UW1_0339), as in step 1 of reaction sequence 14.
2) 4-Hydroxybenzoate + all-trans-Polyprenyl diphosphate => 4-Hydroxy-3-polyprenylbenzoate. Reaction R05000 (CAP2UW1_3432), as in step 2 of reaction sequence 14.
3) 4-Hydroxy-3-polyprenylbenzoate => 2-Polyprenylphenol. Reaction R04985 (CAP2UW1_4051), as in step 3 of reaction sequence 14.
4) 2-Polyprenylphenol => 2-Polyprenyl-6-hydroxyphenol. 2-Polyprenylphenol + Prephenate + Acceptor <=> 2-Polyprenyl-6-hydroxyphenol + Phenylpyruvate + CO2 + Reduced acceptor (R13439, EC 1.97.1.15). Catalysed by 2-(all-trans-polyprenyl)phenol 6-hydroxylase (prephenate) UbiU: CAP2UW1_0989; 2-(all-trans-polyprenyl)phenol 6-hydroxylase (prephenate) UbiV: CAP2UW1_0990.
5) 2-Polyprenyl-6-hydroxyphenol => 2-Polyprenyl-6-methoxyphenol. Reaction R08769 (CAP2UW1_1085), as in step 5 of reaction sequence 14.
6) 2-Polyprenyl-6-methoxyphenol => 2-Methoxy-6-all-trans-polyprenyl-1,4-benzoquinol. 2-Polyprenyl-6-methoxyphenol + Prephenate + Acceptor <=> 2-Methoxy-6-all-trans-polyprenyl-1,4-benzoquinol + Phenylpyruvate + CO2 + Reduced acceptor (R13440, EC 1.97.1.15). Catalysed by 2-(all-trans-polyprenyl)phenol 6-hydroxylase (prephenate) UbiU: CAP2UW1_0989; 2-(all-trans-polyprenyl)phenol 6-hydroxylase (prephenate) UbiV: CAP2UW1_0990.
7) 2-Methoxy-6-all-trans-polyprenyl-1,4-benzoquinol => 5-Methoxy-2-methyl-3-(all-trans-polyprenyl)benzene-1,4-diol. Reaction R09737 (CAP2UW1_1274, CAP2UW1_4348), as in step 7 of reaction sequence 14.
8) 5-Methoxy-2-methyl-3-(all-trans-polyprenyl)benzene-1,4-diol => 3-Demethylubiquinol. 5-Methoxy-2-methyl-3-(all-trans-polyprenyl)benzene-1,4-diol + Prephenate + Acceptor <=> 3-Demethylubiquinol + Phenylpyruvate + CO2 + Reduced acceptor (R13441, EC 1.97.1.15). Catalysed by 2-(all-trans-polyprenyl)phenol 6-hydroxylase (prephenate) UbiU: CAP2UW1_0989; 2-(all-trans-polyprenyl)phenol 6-hydroxylase (prephenate) UbiV: CAP2UW1_0990.
9) 3-Demethylubiquinol => Ubiquinol. Reaction R12657 (CAP2UW1_1085), as in step 9 of reaction sequence 14.

## Reaction sequence 17 (genes listed for only part of it)
1) Chorismate <=> Isochorismate (R01717, EC 5.4.4.2). Catalysed by menaquinone-specific isochorismate synthase: CAP2UW1_1908.
2) Isochorismate => 2-Succinyl-5-enolpyruvyl-6-hydroxy-3-cyclohexene-1-carboxylate. Isochorismate + 2-Oxoglutarate <=> 2-Succinyl-5-enolpyruvyl-6-hydroxy-3-cyclohexene-1-carboxylate + CO2 (R08165, EC 2.2.1.9). Catalysed by 2-succinyl-5-enolpyruvyl-6-hydroxy-3-cyclohexene-1-carboxylate synthase: CAP2UW1_1909.
3) 2-Succinyl-5-enolpyruvyl-6-hydroxy-3-cyclohexene-1-carboxylate => (1R,6R)-6-Hydroxy-2-succinylcyclohexa-2,4-diene-1-carboxylate. Reaction R08166. No gene is listed for this step.
4) (1R,6R)-6-Hydroxy-2-succinylcyclohexa-2,4-diene-1-carboxylate => 2-Succinylbenzoate. 2-Succinylbenzoate + H2O <=> (1R,6R)-6-Hydroxy-2-succinylcyclohexa-2,4-diene-1-carboxylate (R04031, EC 4.2.1.113). Catalysed by o-succinylbenzoate synthase: CAP2UW1_3141.
5) 2-Succinylbenzoate => 2-Succinylbenzoyl-CoA. ATP + 2-Succinylbenzoate + CoA <=> AMP + Diphosphate + 2-Succinylbenzoyl-CoA (R04030, EC 6.2.1.26). Catalysed by o-succinylbenzoate---CoA ligase: CAP2UW1_1907.
6) 2-Succinylbenzoyl-CoA => 1,4-Dihydroxy-2-naphthoyl-CoA. 2-Succinylbenzoyl-CoA <=> 1,4-Dihydroxy-2-naphthoyl-CoA + H2O (R07263, EC 4.1.3.36). Catalysed by naphthoate synthase: CAP2UW1_3140.
7) 1,4-Dihydroxy-2-naphthoyl-CoA => 1,4-Dihydroxy-2-naphthoate. Reaction R07262. No gene is listed for this step.
8) 1,4-Dihydroxy-2-naphthoate + all-trans-Polyprenyl diphosphate => Demethylmenaquinol. all-trans-Polyprenyl diphosphate + 1,4-Dihydroxy-2-naphthoate <=> Demethylmenaquinol + Diphosphate + CO2 (R10757, EC 2.5.1.74). Catalysed by 1,4-dihydroxy-2-naphthoate polyprenyltransferase: CAP2UW1_2491.
9) Demethylmenaquinol => Menaquinol. Demethylmenaquinol + S-Adenosyl-L-methionine <=> Menaquinol + S-Adenosyl-L-homocysteine (R09736, EC 2.1.1.163). Catalysed by demethylmenaquinone methyltransferase / 2-methoxy-6-polyprenyl-1,4-benzoquinol methylase: CAP2UW1_1274, CAP2UW1_4348.

## Reaction sequence 18 (genes listed for only part of it)
1) Uroporphyrinogen III => Precorrin 2. Reaction R03194 (CAP2UW1_2490), as in step 1 of reaction sequence 13.
2) Precorrin 2 => Precorrin 3A. S-Adenosyl-L-methionine + Precorrin 2 <=> S-Adenosyl-L-homocysteine + Precorrin 3A + H+ (R03948, EC 2.1.1.130). Catalysed by precorrin-2/cobalt-factor-2 C20-methyltransferase: CAP2UW1_2614.
3) Precorrin 3A => Precorrin 3B. Reaction R05217. No gene is listed for this step.
4) Precorrin 3B => Precorrin 4. S-Adenosyl-L-methionine + Precorrin 3B <=> S-Adenosyl-L-homocysteine + Precorrin 4 (R05180, EC 2.1.1.131). Catalysed by precorrin-3B C17-methyltransferase / cobalt-factor III methyltransferase: CAP2UW1_2611.
5) Precorrin 4 => Precorrin 5. S-Adenosyl-L-methionine + Precorrin 4 <=> S-Adenosyl-L-homocysteine + Precorrin 5 (R05181, EC 2.1.1.133). Catalysed by precorrin-4/cobalt-precorrin-4 C11-methyltransferase: CAP2UW1_2619.
6) Precorrin 5 => Precorrin 6X. Reaction R05219. No gene is listed for this step.
7) Precorrin 6X => Precorrin 6Y. Reaction R05150. No gene is listed for this step.
8) Precorrin 6Y => Precorrin 8X. 2 S-Adenosyl-L-methionine + Precorrin 6Y <=> 2 S-Adenosyl-L-homocysteine + Precorrin 8X + CO2 (R05149, EC 2.1.1.132). Catalysed by precorrin-6B C5,15-methyltransferase / cobalt-precorrin-6B C5,C15-methyltransferase: CAP2UW1_2615.
9) Precorrin 8X <=> Hydrogenobyrinate (R05177, EC 5.4.99.61). Catalysed by precorrin-8X/cobalt-precorrin-8 methylmutase: CAP2UW1_2617.
10) Hydrogenobyrinate => Hydrogenobyrinate a,c diamide. Hydrogenobyrinate + 2 L-Glutamine + 2 ATP + 2 H2O <=> Hydrogenobyrinate a,c diamide + 2 Orthophosphate + 2 L-Glutamate + 2 ADP (R05224, EC 6.3.5.9). Catalysed by cobyrinic acid a,c-diamide synthase: CAP2UW1_2620.
11) Hydrogenobyrinate a,c diamide => Cob(II)yrinate a,c diamide. Reaction R05227. No gene is listed for this step.

## Reaction sequence 19
1) L-Glutamine => Carbamoyl phosphate. 2 ATP + L-Glutamine + HCO3- + H2O <=> 2 ADP + Orthophosphate + L-Glutamate + Carbamoyl phosphate (R00575, EC 6.3.5.5). Catalysed by carbamoyl-phosphate synthase large subunit: CAP2UW1_3742; carbamoyl-phosphate synthase small subunit: CAP2UW1_3741.
2) Carbamoyl phosphate => N-Carbamoyl-L-aspartate. Carbamoyl phosphate + L-Aspartate <=> Orthophosphate + N-Carbamoyl-L-aspartate (R01397, EC 2.1.3.2). Catalysed by aspartate carbamoyltransferase catalytic subunit: CAP2UW1_3595.
3) N-Carbamoyl-L-aspartate => (S)-Dihydroorotate. (S)-Dihydroorotate + H2O <=> N-Carbamoyl-L-aspartate (R01993, EC 3.5.2.3). Catalysed by dihydroorotase: CAP2UW1_0583, CAP2UW1_3596, CAP2UW1_4259.
4) (S)-Dihydroorotate => Orotate. (S)-Dihydroorotate + Quinone <=> Orotate + Hydroquinone (R01868, EC 1.3.5.2). Catalysed by dihydroorotate dehydrogenase: CAP2UW1_2960.
5) Orotate + 5-Phospho-alpha-D-ribose 1-diphosphate => Orotidine 5'-phosphate. Orotidine 5'-phosphate + Diphosphate <=> Orotate + 5-Phospho-alpha-D-ribose 1-diphosphate (R01870, EC 2.4.2.10). Catalysed by orotate phosphoribosyltransferase: CAP2UW1_0687.
6) Orotidine 5'-phosphate => UMP. Orotidine 5'-phosphate <=> UMP + CO2 (R00965, EC 4.1.1.23). Catalysed by orotidine-5'-phosphate decarboxylase: CAP2UW1_0004.

## Reaction sequence 20 (genes listed for only part of it)
1) Sulfur-carrier protein => Adenylyl-[sulfur-carrier protein]. Reaction R07459. No gene is listed for this step.
2) Adenylyl-[sulfur-carrier protein] => Thiocarboxy-[sulfur-carrier protein]. Reaction R07461. No gene is listed for this step.
3) New starting compound: L-Tyrosine => Iminoglycine. Reaction R10246. No gene is listed for this step.
4) 1-Deoxy-D-xylulose 5-phosphate + Iminoglycine + Thiocarboxy-[sulfur-carrier protein] => 2-[(2R,5Z)-2-Carboxy-4-methylthiazol-5(2H)-ylidene]ethyl phosphate. 1-Deoxy-D-xylulose 5-phosphate + Iminoglycine + Thiocarboxy-[sulfur-carrier protein] <=> 2-[(2R,5Z)-2-Carboxy-4-methylthiazol-5(2H)-ylidene]ethyl phosphate + Sulfur-carrier protein + 2 H2O (R10247, EC 2.8.1.10). Catalysed by thiazole synthase: CAP2UW1_0943.
5) 2-[(2R,5Z)-2-Carboxy-4-methylthiazol-5(2H)-ylidene]ethyl phosphate => 2-(2-Carboxy-4-methylthiazol-5-yl)ethyl phosphate. Reaction R09977. No gene is listed for this step.
6) New starting compound: Aminoimidazole ribotide => 4-Amino-2-methyl-5-(phosphooxymethyl)pyrimidine. Aminoimidazole ribotide + S-Adenosyl-L-methionine <=> 4-Amino-2-methyl-5-(phosphooxymethyl)pyrimidine + 5'-Deoxyadenosine + L-Methionine + Formate + CO (R03472, EC 4.1.99.17). Catalysed by phosphomethylpyrimidine synthase: CAP2UW1_0031.
7) 4-Amino-2-methyl-5-(phosphooxymethyl)pyrimidine => 4-Amino-5-hydroxymethyl-2-methylpyrimidine diphosphate. ATP + 4-Amino-2-methyl-5-(phosphooxymethyl)pyrimidine <=> ADP + 4-Amino-5-hydroxymethyl-2-methylpyrimidine diphosphate (R04509, EC 2.7.4.7). Catalysed by hydroxymethylpyrimidine/phosphomethylpyrimidine kinase: CAP2UW1_3584.
8) 4-Amino-5-hydroxymethyl-2-methylpyrimidine diphosphate + 2-(2-Carboxy-4-methylthiazol-5-yl)ethyl phosphate => Thiamin monophosphate. 4-Amino-5-hydroxymethyl-2-methylpyrimidine diphosphate + 2-(2-Carboxy-4-methylthiazol-5-yl)ethyl phosphate <=> Thiamin monophosphate + Diphosphate + CO2 (R10712, EC 2.5.1.3). Catalysed by thiamine-phosphate pyrophosphorylase: CAP2UW1_3583.
9) Thiamin monophosphate => Thiamin diphosphate. ATP + Thiamin monophosphate <=> ADP + Thiamin diphosphate (R00617, EC 2.7.4.16). Catalysed by thiamine-monophosphate kinase: CAP2UW1_4316.

## Reaction sequence 21 (genes listed for only part of it)
1) D-Erythrose 4-phosphate <=> 4-Phospho-D-erythronate. Reaction R01825. No gene is listed for this step.
2) 4-Phospho-D-erythronate <=> 2-Oxo-3-hydroxy-4-phosphobutanoate. Reaction R04210. No gene is listed for this step.
3) 2-Oxo-3-hydroxy-4-phosphobutanoate <=> O-Phospho-4-hydroxy-L-threonine. O-Phospho-4-hydroxy-L-threonine + 2-Oxoglutarate <=> 2-Oxo-3-hydroxy-4-phosphobutanoate + L-Glutamate (R05085, EC 2.6.1.52). Catalysed by phosphoserine aminotransferase: CAP2UW1_2564.
4) O-Phospho-4-hydroxy-L-threonine => 2-Amino-3-oxo-4-phosphonooxybutyrate. O-Phospho-4-hydroxy-L-threonine + NAD+ <=> 2-Amino-3-oxo-4-phosphonooxybutyrate + NADH + H+ (R05681, EC 1.1.1.262). Catalysed by 4-hydroxythreonine-4-phosphate dehydrogenase: CAP2UW1_0809.
5) 2-Amino-3-oxo-4-phosphonooxybutyrate => 3-Amino-2-oxopropyl phosphate. 2-Amino-3-oxo-4-phosphonooxybutyrate <=> 3-Amino-2-oxopropyl phosphate + CO2 (R07406, EC 1.1.1.262). Catalysed by 4-hydroxythreonine-4-phosphate dehydrogenase: CAP2UW1_0809.
6) 3-Amino-2-oxopropyl phosphate => Pyridoxine phosphate. 3-Amino-2-oxopropyl phosphate + 1-Deoxy-D-xylulose 5-phosphate <=> Pyridoxine phosphate + Orthophosphate + 2 H2O (R05838, EC 2.6.99.2). Catalysed by pyridoxine 5-phosphate synthase: CAP2UW1_1553.
7) Pyridoxine phosphate => Pyridoxal phosphate. Pyridoxine phosphate + Oxygen <=> Hydrogen peroxide + Pyridoxal phosphate (R00278, EC 1.4.3.5). Catalysed by pyridoxamine 5'-phosphate oxidase: CAP2UW1_1090.

## Reaction sequence 22 (genes listed for only part of it)
1) L-Valine <=> 3-Methyl-2-oxobutanoic acid. L-Valine + 2-Oxoglutarate <=> 3-Methyl-2-oxobutanoic acid + L-Glutamate (R01214, EC 2.6.1.42). Catalysed by branched-chain amino acid aminotransferase: CAP2UW1_2938.
2) 3-Methyl-2-oxobutanoic acid => 2-Dehydropantoate. 5,10-Methylenetetrahydrofolate + 3-Methyl-2-oxobutanoic acid + H2O <=> Tetrahydrofolate + 2-Dehydropantoate (R01226, EC 2.1.2.11). Catalysed by 3-methyl-2-oxobutanoate hydroxymethyltransferase: CAP2UW1_2452.
3) 2-Dehydropantoate => (R)-Pantoate. Reaction R02472. No gene is listed for this step.
4) New starting compound: L-Aspartate => beta-Alanine. L-Aspartate <=> beta-Alanine + CO2 (R00489, EC 4.1.1.11). Catalysed by aspartate 1-decarboxylase: CAP2UW1_2450.
5) (R)-Pantoate + beta-Alanine => Pantothenate. ATP + (R)-Pantoate + beta-Alanine <=> AMP + Diphosphate + Pantothenate (R02473, EC 6.3.2.1). Catalysed by pantoate--beta-alanine ligase: CAP2UW1_2451.

## Reaction sequence 23 (genes listed for only part of it)
1) Tetrahydrofolate => 5,10-Methylenetetrahydrofolate. 5,10-Methylenetetrahydrofolate + Glycine + H2O <=> Tetrahydrofolate + L-Serine (R00945, EC 2.1.2.1). Catalysed by glycine hydroxymethyltransferase: CAP2UW1_1498.
2) 5,10-Methylenetetrahydrofolate <=> 5,10-Methenyltetrahydrofolate. 5,10-Methylenetetrahydrofolate + NADP+ <=> 5,10-Methenyltetrahydrofolate + NADPH (R01220, EC 1.5.1.5). Catalysed by methylenetetrahydrofolate dehydrogenase (NADP+) / methenyltetrahydrofolate cyclohydrolase: CAP2UW1_1830.
3) 5,10-Methenyltetrahydrofolate <=> 10-Formyltetrahydrofolate. 5,10-Methenyltetrahydrofolate + H2O <=> 10-Formyltetrahydrofolate + H+ (R01655, EC 3.5.4.9). Catalysed by methylenetetrahydrofolate dehydrogenase (NADP+) / methenyltetrahydrofolate cyclohydrolase: CAP2UW1_1830.
4) 10-Formyltetrahydrofolate => Tetrahydrofolate. Reaction R00943. No gene is listed for this step.

## Further reactions
Coproporphyrin III => Fe-coproporphyrin III. Fe-coproporphyrin III + 2 H+ <=> Coproporphyrin III + Fe2+ (R11329, EC 4.99.1.9). Catalysed by protoporphyrin/coproporphyrin ferrochelatase: CAP2UW1_0500.
D-Glucose 1-phosphate => UDP-glucose. UTP + D-Glucose 1-phosphate <=> Diphosphate + UDP-glucose (R00289, EC 2.7.7.9). Catalysed by UTP--glucose-1-phosphate uridylyltransferase: CAP2UW1_3404.
UDP-glucose => UDP-glucuronate. UDP-glucose + H2O + 2 NAD+ <=> UDP-glucuronate + 2 NADH + 2 H+ (R00286, EC 1.1.1.22). Catalysed by UDPglucose 6-dehydrogenase: CAP2UW1_3291.
(2R)-O-Phospho-3-sulfolactate => (2R)-3-Sulfolactate. (2R)-O-Phospho-3-sulfolactate + H2O <=> (2R)-3-Sulfolactate + Orthophosphate (R05789, EC 3.1.3.71). Catalysed by 2-phosphosulfolactate phosphatase: CAP2UW1_2479.
8-Amino-7-(carboxyamino)nonanoate => Dethiobiotin. 8-Amino-7-(carboxyamino)nonanoate + ATP <=> Dethiobiotin + ADP + Orthophosphate (R12934, EC 6.3.3.3). Catalysed by dethiobiotin synthetase: CAP2UW1_2157.
Siroheme => 12,18-Didecarboxysiroheme. Siroheme <=> 12,18-Didecarboxysiroheme + 2 CO2 (R12000, EC 4.1.1.111). Catalysed by siroheme decarboxylase: CAP2UW1_3405, CAP2UW1_3406, CAP2UW1_3407.
Chorismate => 4-Amino-4-deoxychorismate. Chorismate + L-Glutamine <=> 4-Amino-4-deoxychorismate + L-Glutamate (R01716, EC 2.6.1.85). Catalysed by para-aminobenzoate synthetase / 4-amino-4-deoxychorismate lyase: CAP2UW1_4131.
4-Amino-4-deoxychorismate => 4-Aminobenzoate. 4-Amino-4-deoxychorismate <=> 4-Aminobenzoate + Pyruvate (R05553, EC 4.1.3.38). Catalysed by para-aminobenzoate synthetase / 4-amino-4-deoxychorismate lyase: CAP2UW1_4131.
Phylloquinone => Phylloquinol. Phylloquinone + NADH + H+ <=> Phylloquinol + NAD+ (R03816, EC 1.6.5.2). Catalysed by NAD(P)H dehydrogenase (quinone): CAP2UW1_4114.
Heme => Heme O. Heme + H2O + trans,trans-Farnesyl diphosphate <=> Heme O + Diphosphate (R07411, EC 2.5.1.141). Catalysed by heme o synthase: CAP2UW1_1789, CAP2UW1_4148.
Heme O => Heme A. Heme O + H2O + 2 Acceptor <=> Heme A + 2 Reduced acceptor (R07412, EC 1.17.99.9). Catalysed by heme a synthase: CAP2UW1_1793, CAP2UW1_1794.
GTP => 7,8-Dihydroneopterin 3'-triphosphate. GTP + H2O <=> 7,8-Dihydroneopterin 3'-triphosphate + Formate (R00424, EC 3.5.4.16). Catalysed by GTP cyclohydrolase IA: CAP2UW1_2375; GTP cyclohydrolase IB: CAP2UW1_3960, CAP2UW1_4106.
7,8-Dihydroneopterin 3'-triphosphate => 6-Pyruvoyltetrahydropterin. 7,8-Dihydroneopterin 3'-triphosphate <=> 6-Pyruvoyltetrahydropterin + Triphosphate (R04286, EC 4.2.3.12). Catalysed by 6-pyruvoyltetrahydropterin/6-carboxytetrahydropterin synthase: CAP2UW1_1018, CAP2UW1_4261.
4-Methyl-5-(2-phosphooxyethyl)thiazole + 4-Amino-5-hydroxymethyl-2-methylpyrimidine diphosphate => Thiamin monophosphate. 4-Amino-5-hydroxymethyl-2-methylpyrimidine diphosphate + 4-Methyl-5-(2-phosphooxyethyl)thiazole <=> Diphosphate + Thiamin monophosphate (R03223, EC 2.5.1.3). Catalysed by thiamine-phosphate pyrophosphorylase: CAP2UW1_3583.
Menaquinone => Menaquinol. Menaquinone + H+ + NADH <=> Menaquinol + NAD+ (R02964, EC 1.6.5.2). Catalysed by NAD(P)H dehydrogenase (quinone): CAP2UW1_4114.
NAD+ => NADP+. ATP + NAD+ <=> ADP + NADP+ (R00104, EC 2.7.1.23). Catalysed by NAD+ kinase: CAP2UW1_0498.
6-Hydroxymethyl-7,8-dihydropterin diphosphate => N-[(7,8-Dihydropterin-6-yl)methyl]-4-(beta-D-ribofuranosyl)aniline 5'-phosphate. 6-Hydroxymethyl-7,8-dihydropterin diphosphate + 4-(beta-D-Ribofuranosyl)aniline 5'-phosphate <=> N-[(7,8-Dihydropterin-6-yl)methyl]-4-(beta-D-ribofuranosyl)aniline 5'-phosphate + Diphosphate (R10339, EC 2.5.1.105). Catalysed by 7,8-dihydropterin-6-yl-methyl-4-(beta-D-ribofuranosyl)aminobenzene 5'-phosphate synthase: CAP2UW1_1675.
Dihydrofolate <=> Folate. Dihydrofolate + NAD+ <=> Folate + NADH + H+ (R02235, EC 1.5.1.3). Catalysed by dihydrofolate reductase: CAP2UW1_0562.
Folate => Tetrahydrofolate. Tetrahydrofolate + 2 NAD+ <=> Folate + 2 NADH + 2 H+ (R00937, EC 1.5.1.3). Catalysed by dihydrofolate reductase: CAP2UW1_0562.
Tetrahydrofolate <=> THF-L-glutamate. ATP + Tetrahydrofolate + L-Glutamate <=> ADP + Orthophosphate + THF-L-glutamate (R00942, EC 6.3.2.17). Catalysed by dihydrofolate synthase / folylpolyglutamate synthase: CAP2UW1_1233.
Folate => Tetrahydrofolate. Tetrahydrofolate + 2 NADP+ <=> Folate + 2 NADPH + 2 H+ (R00940, EC 1.5.1.3). Catalysed by dihydrofolate reductase: CAP2UW1_0562.
Dihydrofolate <=> Folate. Dihydrofolate + NADP+ <=> Folate + NADPH + H+ (R02236, EC 1.5.1.3). Catalysed by dihydrofolate reductase: CAP2UW1_0562.
4-Amino-5-hydroxymethyl-2-methylpyrimidine => 4-Amino-2-methyl-5-(phosphooxymethyl)pyrimidine. ATP + 4-Amino-5-hydroxymethyl-2-methylpyrimidine <=> ADP + 4-Amino-2-methyl-5-(phosphooxymethyl)pyrimidine (R03471, EC 2.7.1.49). Catalysed by hydroxymethylpyrimidine/phosphomethylpyrimidine kinase: CAP2UW1_3584.
Enzyme N6-(dihydrolipoyl)lysine <=> Enzyme N6-(lipoyl)lysine. Enzyme N6-(dihydrolipoyl)lysine + NAD+ <=> Enzyme N6-(lipoyl)lysine + NADH + H+ (R07618, EC 1.8.1.4). Catalysed by dihydrolipoyl dehydrogenase: CAP2UW1_1840, CAP2UW1_2390, CAP2UW1_4249.
L-Methionine => S-Adenosyl-L-methionine. Orthophosphate + Diphosphate + S-Adenosyl-L-methionine <=> ATP + L-Methionine + H2O (R00177, EC 2.5.1.6). Catalysed by S-adenosylmethionine synthetase: CAP2UW1_4197.
Cob(I)alamin => Cobamide coenzyme. ATP + Cob(I)alamin <=> Triphosphate + Cobamide coenzyme (R01492, EC 2.5.1.17). Catalysed by cob(I)alamin adenosyltransferase: CAP2UW1_0667; cob(I)alamin adenosyltransferase: CAP2UW1_2621.
Biopterin => Tetrahydrobiopterin. Tetrahydrobiopterin + 2 NADP+ <=> Biopterin + 2 NADPH + 2 H+ (R01812, EC 1.5.1.33). Catalysed by pteridine reductase: CAP2UW1_0269.
L-Cysteine => [Enzyme]-S-sulfanylcysteine. [Enzyme]-cysteine + L-Cysteine <=> [Enzyme]-S-sulfanylcysteine + L-Alanine (R07460, EC 2.8.1.7). Catalysed by cysteine desulfurase: CAP2UW1_2020, CAP2UW1_2021, CAP2UW1_4364.
Reduced FMN => Dimethylbenzimidazole. Reduced FMN + Oxygen <=> Dimethylbenzimidazole + D-Erythrose 4-phosphate + H2O (R09083, EC 1.13.11.79). Catalysed by 5,6-dimethylbenzimidazole synthase: CAP2UW1_3912.
Biopterin => 7,8-Dihydrobiopterin. 7,8-Dihydrobiopterin + NADP+ <=> Biopterin + NADPH + H+ (R12644, EC 1.5.1.33). Catalysed by pteridine reductase: CAP2UW1_0269.
7,8-Dihydrobiopterin => Tetrahydrobiopterin. Tetrahydrobiopterin + NADP+ <=> 7,8-Dihydrobiopterin + NADPH + H+ (R11765, EC 1.5.1.3, 1.5.1.33). Catalysed by dihydrofolate reductase: CAP2UW1_0562; pteridine reductase: CAP2UW1_0269.
THF-polyglutamate <=> THF-polyglutamate. ATP + THF-polyglutamate(n) + L-Glutamate <=> ADP + Orthophosphate + THF-polyglutamate(n+1) (R04241, EC 6.3.2.17). Catalysed by dihydrofolate synthase / folylpolyglutamate synthase: CAP2UW1_1233.

## Other genes on the map
CAP2UW1_0991: conserved hypothetical protein [K24843]

Name of this pathway: Biosynthesis of cofactors - Candidatus Accumulibacter phosphatis
KEGG pathway app01240

## Modules complete in this genome
Tetrahydrofolate biosynthesis, GTP => THF (M00126)
Adenine ribonucleotide biosynthesis, IMP => ADP,ATP (M00049)
Pyrimidine ribonucleotide biosynthesis, UMP => UDP/UTP,CDP/CTP (M00052)
NAD biosynthesis, aspartate => quinolinate => NAD (M00115)
Glutathione biosynthesis, glutamate => glutathione (M00118)
Coenzyme A biosynthesis, pantothenate => CoA (M00120)
Heme biosynthesis, plants and bacteria, glutamate => heme (M00121)
Cobalamin biosynthesis, cobyrinate a,c-diamide => cobalamin (M00122)
Biotin biosynthesis, pimeloyl-ACP/CoA => biotin (M00123)
Pimeloyl-ACP biosynthesis, BioC-BioH pathway, malonyl-ACP => pimeloyl-ACP (M00572)
Lipoic acid biosynthesis, plants and bacteria, octanoyl-ACP => dihydrolipoyl-E2/H (M00881)
Molybdenum cofactor biosynthesis, GTP => molybdenum cofactor (M00880)
